Folate biosynthesis in Lachnospiraceae bacterium 5_1_57FAA
Subsystem of 658085.0 (lanl/friendlyNets), a genome-scale metabolic model of Lachnospiraceae bacterium 5_1_57FAA. It holds 11 reactions and 9 genes.
The model file names no subsystems; reactions are grouped by the subsystem or pathway that their identifiers have in BiGG, VMH, KEGG or MetaCyc, so a group may be only a fragment of its pathway.

reaction | equation | compartment | EC | gene rule | PMID
GTP 8,9-hydrolase | H2O + GTP => Formamidopyrimidine nucleoside triphosphate | cytosol | 3.5.4.16 | EGN39677.1 | -
formamidopyrimidine nucleoside triphosphate amidohydrolase | Formamidopyrimidine nucleoside triphosphate + H2O <=> Formate + 2,5-Diaminopyrimidine nucleoside triphosphate + H+ | cytosol | 3.5.4.16 | EGN39677.1 | -
2,5-Diaminopyrimidine nucleoside triphosphate mutase | 2,5-Diaminopyrimidine nucleoside triphosphate <=> 2,5-Diamino-6-(5'-triphosphoryl-3',4'-trihydroxy-2'-oxopentyl)- amino-4-oxopyrimidine | cytosol | 3.5.4.16 | EGN34296.1 or EGN39677.1 | -
2-Amino-4-hydroxy-6-(erythro-1,2,3-trihydroxypropyl) dihydropteridine triphosphate hydrolase | 2,5-Diamino-6-(5'-triphosphoryl-3',4'-trihydroxy-2'-oxopentyl)- amino-4-oxopyrimidine => 7,8-Dihydroneopterin 3'-triphosphate + H2O | cytosol | 3.5.4.16 | EGN39677.1 or EGN38395.1 | -
2-Amino-4-hydroxy-6-(erythro-1,2,3-trihydroxypropyl) dihydropteridine triphosphate phosphohydrolase (alkaline optimum) | 3 H2O + 7,8-Dihydroneopterin 3'-triphosphate => 3 Phosphate + 3 H+ + Dihydroneopterin | cytosol | 3.1.3.1 | EGN39678.1 or EGN34163.1 | -
2-amino-4-hydroxy-6-(D-erythro-1,2,3-trihydroxypropyl)-7,8-dihydropteridine glycolaldehyde-lyase | Dihydroneopterin <=> Glycolaldehyde + 6-hydroxymethyl dihydropterin | cytosol | 4.1.2.25 | EGN39680.1 | -
ATP:2-amino-4-hydroxy-6-hydroxymethyl-7,8-dihydropteridine 6'-pyrophosphotransferase | ATP + 6-hydroxymethyl dihydropterin => AMP + H+ + 2-Amino-4-hydroxy-6-hydroxymethyl-7-8-dihydropteridinediphosphate | cytosol | 2.7.6.3 | EGN39680.1 | -
2-amino-4-hydroxy-6-hydroxymethyl-7,8-dihydropteridine-diphosphate:4-aminobenzoate 2-amino-4-hydroxydihydropteridine-6-methenyltransferase | ABEE + 2-Amino-4-hydroxy-6-hydroxymethyl-7-8-dihydropteridinediphosphate => PPi + H+ + Dihydropteroate | cytosol | 2.5.1.15 | EGN39679.1 or EGN39680.1 | -
2-amino-4-hydroxy-6-hydroxymethyl-7,8-dihydropteridine:4-aminobenzoate 2-amino-4-hydroxydihydropteridine-6-methenyltransferase | ABEE + 6-hydroxymethyl dihydropterin <=> H2O + Dihydropteroate | cytosol | 2.5.1.15 | EGN39679.1 or EGN39680.1 | -
7,8-dihydropteroate:L-glutamate ligase (ADP-forming) | ATP + L-Glutamate + Dihydropteroate => ADP + Phosphate + H+ + Dihydrofolate | cytosol | 6.3.2.12, 6.3.2.17 | (EGN32605.1 or EGN39676.1) and (EGN32605.1 or EGN39676.1) | -
Tetrahydrofolate:L-glutamate gamma-ligase (ADP-forming) | ATP + L-Glutamate + Tetrahydrofolate => THF-L-glutamate + ADP + Phosphate + H+ | cytosol | 6.3.2.17 | EGN32605.1 or EGN39676.1 | -